Pentose phosphate pathway in Hoylesella saccharolytica F0055
Subsystem of 1127699.140 (emmamglass/ProbioticsAndWomensHealth), a genome-scale metabolic model of Hoylesella saccharolytica F0055. It holds 15 reactions and 15 genes.
The model file names no subsystems; reactions are grouped by the subsystem or pathway that their identifiers have in BiGG, VMH, KEGG or MetaCyc, so a group may be only a fragment of its pathway.
Gene identifiers with a prefix, such as caer:CSV91_07250, appear to be sequence matches in KEGG and can belong to other species.

1. ATP:(R)-glycerate 2-phosphotransferase (rxn27876_c), EC 2.7.1.-, 2.7.1.165, 2.7.1.31
   Glycerate + ATP <-> 2-Phospho-D-glycerate + ADP + H+  (cytosol)
   Genes: caer:CSV91_07250

2. 6-Phosphogluconolactonase (rxn19018_c), EC 3.1.1.31
   6-phospho-D-glucono-1-5-lactone + H2O <-> 6-Phospho-D-gluconate + H+  (cytosol)
   Genes: scc:Spico_0154 or col:AM608_05765

3. D-Glucono-1,5-lactone lactonohydrolase (rxn01107_c), EC 3.1.1.17
   Gluconolactone + H2O <-> GLCN + H+  (cytosol)
   Genes: add:HUW48_06260

4. ATP:2-dehydro-3-deoxy-D-gluconate 6-phosphotransferase (rxn15220_c), EC 2.7.1.45
   ATP + 2-keto-3-deoxygluconate <-> 2-Dehydro-3-deoxy-D-galactonate 6-phosphate + ADP + H+  (cytosol)
   Genes: poc:NCTC13071_02561 or bis:DXK01_015165

5. 2-Deoxy-D-Ribose-5-Phosphate Acetaldehyde-Lyase (D-Glyceraldehyde-3-Phosphate-Forming) (rxn00784_c), EC 4.1.2.4
   deoxyribose-5-phosphate <-> Acetaldehyde + Glyceraldehyde3-phosphate  (cytosol)
   Genes: peo:AS203_11915

6. Transketolase (rxn34273_c), EC 2.2.1.1
   D-Xylulose5-phosphate + alpha-D-Ribose 5-phosphate <-> Glyceraldehyde3-phosphate + Sedoheptulose7-phosphate  (cytosol)
   Genes: peo:AS203_09155

7. D-Fructose 6-phosphate:D-glyceraldehyde-3-phosphate glycolaldehyde transferase (rxn27536_c), EC 2.2.1.1
   D-Xylulose5-phosphate + D-Erythrose4-phosphate <-> 6-O-phosphonato-beta-D-fructofuranose + Glyceraldehyde3-phosphate  (cytosol)
   Genes: peo:AS203_09155

8. 2-Dehydro-3-Deoxy-D-Gluconate-6-Phosphate D-Glyceraldehyde-3-Phosphate-Lyase (rxn03884_c), EC 4.1.2.-, 4.1.2.14
   2-Keto-3-deoxy-6-phosphogluconate <-> Pyruvate + Glyceraldehyde3-phosphate  (cytosol)
   Genes: poc:NCTC13071_01422

9. TRANSALDOL-RXN (rxn29919_c), EC 2.2.1.2
   Glyceraldehyde3-phosphate + Sedoheptulose7-phosphate <-> D-Erythrose4-phosphate + 6-O-phosphonato-beta-D-fructofuranose  (cytosol)

10. Phosphoglucomutase (rxn34262_c), EC 5.4.2.2, 5.4.2.7
   Ribose 1-phosphate <-> alpha-D-Ribose 5-phosphate  (cytosol)
   Genes: peo:AS203_07845 or salx:SALLE_v1c03860

11. Ribokinase (rxn33469_c), EC 2.7.1.15
   D-Ribose + ATP <-> ADP + H+ + ribose-5-phosphate  (cytosol)
   Genes: mbj:KQ51_01759

12. 5-phosphoribose pyrophosphorylase (rxn38273_c), EC 2.7.6.1
   ribose-5-phosphate + ATP <-> PRPP + AMP + H+  (cytosol)
   Genes: poc:NCTC13071_01044

13. 5-phosphoribose isomerase (rxn38284_c), EC 5.3.1.6
   ribose-5-phosphate <-> D-Ribulose5-phosphate  (cytosol)
   Genes: pdt:Prede_1739

14. Erythrose-4-Phosphate Epimerase (rxn28146_c), EC 5.1.3.1
   D-Ribulose5-phosphate <-> D-Xylulose5-phosphate  (cytosol)
   Genes: poc:NCTC13071_01928

15. Deoxyribokinase (rxn01987_c), EC 2.7.1.15
   ADP + H+ + deoxyribose-5-phosphate <-> Thyminose + ATP  (cytosol)
   Genes: mbj:KQ51_01759